Glutathione metabolism in Bacteroides dorei CL02T12C06
Subsystem of AGORA2 Bacteroides dorei CL02T12C06, a genome-scale metabolic model of Bacteroides dorei CL02T12C06, version 2.01. It holds 5 reactions and 9 genes.

1. Alanyl Aminopeptidase (Cys-Gly), EC 3.4.11.1, 3.4.11.2, 3.4.11.23, 3.4.13.-, 3.4.13.18
   L-cysteinylglycine + H2O -> L-cysteine + Glycine  (cytosol)
   Genes: (HMPREF1064_RS15315 or HMPREF1064_RS09030) or HMPREF1064_RS17810 or (HMPREF1064_RS20340 or HMPREF1064_RS01245) or HMPREF1064_RS14690 or HMPREF1064_RS14690

2. Gamma-glutamyltransferase, EC 2.3.2.2
   L-cysteinylglycine + L-glutamate -> Reduced glutathione + H2O  (cytosol)

3. Glutathione: 15-HPETE oxidoreductase
   15(S)-HPETE(1-) + 2 Reduced glutathione <-> Oxidized glutathione + H2O + (15S)-15-Hydroxy-5,8,11-cis-13-trans-eicosatetraenoate  (cytosol)
   Genes: GKD17_RS12310 [WP_007843221.1]

4. Glutathione Peroxidase, EC 1.11.1.9
   2 Reduced glutathione + Hydrogen peroxide -> Oxidized glutathione + 2 H2O  (cytosol)
   Genes: GKD17_RS12310 [WP_007843221.1] or GKD17_RS12310 [WP_007843221.1]

5. trypanothione:hydroperoxide oxidoreductase
   N1,N8-Bis(glutathionyl)spermidine + Hydroperoxide <-> H2O + ROH + Trypanothione disulfide  (cytosol)
   Genes: bcp [WP_007837334.1] or ahpC [WP_007839044.1]